A KEGG organism pathway
Organism: Rickettsia typhi Wilmington (Prokaryotes > Bacteria > Alphaproteobacteria > Rickettsia)
Genes are placed on KEGG's reference pathway by orthology. The organism may not use every step.

Reaction sequence 1
(1) Acetyl-CoA + Oxaloacetate <=> Citrate. Citrate + CoA <=> Acetyl-CoA + H2O + Oxaloacetate (R00351, EC 2.3.3.1). Catalysed by citrate synthase: gltA (RT0832).
(2) Citrate => Isocitrate. Citrate <=> cis-Aconitate + H2O (R01325, EC 4.2.1.3). Catalysed by aconitate hydratase: acnA (RT0786). Then: Isocitrate <=> cis-Aconitate + H2O (R01900, EC 4.2.1.3). Catalysed by aconitate hydratase: acnA. Alternatively: Citrate <=> Isocitrate (R01324, EC 4.2.1.3). Catalysed by aconitate hydratase: acnA.
(3) Isocitrate => 2-Oxoglutarate. Isocitrate + NADP+ <=> Oxalosuccinate + NADPH + H+ (R01899, EC 1.1.1.42). Catalysed by isocitrate dehydrogenase: icd (RT0256). Then: Oxalosuccinate <=> 2-Oxoglutarate + CO2 (R00268, EC 1.1.1.42). Catalysed by isocitrate dehydrogenase: icd. Alternatively: Isocitrate + NADP+ <=> 2-Oxoglutarate + CO2 + NADPH + H+ (R00267, EC 1.1.1.42). Catalysed by isocitrate dehydrogenase: icd.
(4) 2-Oxoglutarate + Enzyme N6-(lipoyl)lysine => [Dihydrolipoyllysine-residue succinyltransferase] S-succinyldihydrolipoyllysine. 2-Oxoglutarate + Thiamin diphosphate <=> 3-Carboxy-1-hydroxypropyl-ThPP + CO2 (R00621, EC 1.2.4.2). Catalysed by 2-oxoglutarate dehydrogenase E1 component: sucA (RT0171). Then: 3-Carboxy-1-hydroxypropyl-ThPP + Enzyme N6-(lipoyl)lysine <=> [Dihydrolipoyllysine-residue succinyltransferase] S-succinyldihydrolipoyllysine + Thiamin diphosphate (R03316, EC 1.2.4.2). Catalysed by 2-oxoglutarate dehydrogenase E1 component: sucA. Alternatively: 2-Oxoglutarate + Enzyme N6-(lipoyl)lysine <=> [Dihydrolipoyllysine-residue succinyltransferase] S-succinyldihydrolipoyllysine + CO2 (R01700, EC 1.2.4.2). Catalysed by 2-oxoglutarate dehydrogenase E1 component: sucA.
(5) [Dihydrolipoyllysine-residue succinyltransferase] S-succinyldihydrolipoyllysine => Succinyl-CoA + Enzyme N6-(dihydrolipoyl)lysine. Succinyl-CoA + Enzyme N6-(dihydrolipoyl)lysine <=> CoA + [Dihydrolipoyllysine-residue succinyltransferase] S-succinyldihydrolipoyllysine (R02570, EC 2.3.1.61). Catalysed by 2-oxoglutarate dehydrogenase E2 component (dihydrolipoamide succinyltransferase): sucB (RT0170).
(6) Enzyme N6-(dihydrolipoyl)lysine => Enzyme N6-(lipoyl)lysine. Enzyme N6-(dihydrolipoyl)lysine + NAD+ <=> Enzyme N6-(lipoyl)lysine + NADH + H+ (R07618, EC 1.8.1.4). Catalysed by dihydrolipoyl dehydrogenase: pdhD1 (RT0447), pdhD2 (RT0792).
(7) Succinyl-CoA <=> Succinate. ATP + Succinate + CoA <=> ADP + Orthophosphate + Succinyl-CoA (R00405, EC 6.2.1.5). Catalysed by succinyl-CoA synthetase alpha subunit: sucD (RT0419); succinyl-CoA synthetase beta subunit: sucC (RT0420).
(8) Succinate <=> Fumarate. Quinone + Succinate <=> Hydroquinone + Fumarate (R02164, EC 1.3.5.1). Catalysed by succinate dehydrogenase flavoprotein subunit: sdhA (RT0117); succinate dehydrogenase iron-sulfur subunit: sdhB (RT0086); succinate dehydrogenase cytochrome b subunit: sdhC (RT0115); succinate dehydrogenase membrane anchor subunit: sdhD (RT0116).
(9) Fumarate <=> (S)-Malate. (S)-Malate <=> Fumarate + H2O (R01082, EC 4.2.1.2). Catalysed by fumarate hydratase, class II: fumC (RT0657).
(10) (S)-Malate <=> Oxaloacetate. (S)-Malate + NAD+ <=> Oxaloacetate + NADH + H+ (R00342, EC 1.1.1.37). Catalysed by malate dehydrogenase: mdh (RT0365).

Reaction sequence 2
(1) Acetyl-CoA <=> Acetyl phosphate. Acetyl-CoA + Orthophosphate <=> CoA + Acetyl phosphate (R00230, EC 2.3.1.8). Catalysed by phosphate acetyltransferase: pta (RT0027).
(2) Acetyl phosphate <=> Acetate. ATP + Acetate <=> ADP + Acetyl phosphate (R00315, EC 2.7.2.1). Catalysed by acetate kinase: ackA (RT0026).

Reaction sequence 3
(1) (S)-Malate <=> Pyruvate + CO2. (S)-Malate + NADP+ <=> Pyruvate + CO2 + NADPH + H+ (R00216, EC 1.1.1.40). Catalysed by malate dehydrogenase (oxaloacetate-decarboxylating)(NADP+): tme (RT0361).
(2) Pyruvate => Phosphoenolpyruvate. ATP + Pyruvate + Orthophosphate <=> AMP + Phosphoenolpyruvate + Diphosphate (R00206, EC 2.7.9.1). Catalysed by pyruvate, orthophosphate dikinase: ppdK (RT0478).

Further reactions
- 3-Hydroxypropionyl-CoA => Propenoyl-CoA. 3-Hydroxypropionyl-CoA <=> Propenoyl-CoA + H2O (R03045, EC 4.2.1.17). Catalysed by 3-hydroxyacyl-CoA dehydrogenase / enoyl-CoA hydratase / 3-hydroxybutyryl-CoA epimerase: fadB (RT0547).
- Propanoyl-CoA => (S)-Methylmalonyl-CoA. ATP + Propanoyl-CoA + HCO3- <=> ADP + Orthophosphate + (S)-Methylmalonyl-CoA (R01859, EC 6.4.1.3). Catalysed by propionyl-CoA carboxylase alpha subunit: pccA (RT0608); propionyl-CoA carboxylase beta subunit: pccB (RT0609).
- Crotonoyl-CoA <=> (S)-3-Hydroxybutanoyl-CoA. (S)-3-Hydroxybutanoyl-CoA <=> Crotonoyl-CoA + H2O (R03026, EC 4.2.1.17). Catalysed by 3-hydroxyacyl-CoA dehydrogenase / enoyl-CoA hydratase / 3-hydroxybutyryl-CoA epimerase: fadB.
- (S)-3-Hydroxybutanoyl-CoA <=> Acetoacetyl-CoA. (S)-3-Hydroxybutanoyl-CoA + NAD+ <=> Acetoacetyl-CoA + NADH + H+ (R01975, EC 1.1.1.35). Catalysed by 3-hydroxyacyl-CoA dehydrogenase / enoyl-CoA hydratase / 3-hydroxybutyryl-CoA epimerase: fadB.
- Acetoacetyl-CoA <=> Acetyl-CoA. 2 Acetyl-CoA <=> CoA + Acetoacetyl-CoA (R00238, EC 2.3.1.9). Catalysed by acetyl-CoA C-acetyltransferase: fadA (RT0722).
- Acetoacetyl-CoA <=> (R)-3-Hydroxybutanoyl-CoA. (R)-3-Hydroxybutanoyl-CoA + NADP+ <=> Acetoacetyl-CoA + NADPH + H+ (R01977, EC 1.1.1.36). Catalysed by acetoacetyl-CoA reductase: phbB (RT0095).
- D-Ribose 5-phosphate <=> D-Ribulose 5-phosphate (R01056, EC 5.3.1.6). Catalysed by ribose 5-phosphate isomerase B: rpiB (RT0290).
- Glycine => L-Serine. 5,10-Methylenetetrahydrofolate + Glycine + H2O <=> Tetrahydrofolate + L-Serine (R00945, EC 2.1.2.1). Catalysed by glycine hydroxymethyltransferase: glyA (RT0728).
- Glycine => Ammonia. Glycine + Tetrahydrofolate + NAD+ <=> 5,10-Methylenetetrahydrofolate + Ammonia + CO2 + NADH + H+ (R01221, EC 1.4.1.27). Catalysed by dihydrolipoyl dehydrogenase: pdhD1, pdhD2.
- 10-Formyltetrahydrofolate => 5,10-Methenyltetrahydrofolate. 5,10-Methenyltetrahydrofolate + H2O <=> 10-Formyltetrahydrofolate + H+ (R01655, EC 3.5.4.9). Catalysed by methylenetetrahydrofolate dehydrogenase (NADP+) / methenyltetrahydrofolate cyclohydrolase: folD (RT0501).
- 5,10-Methenyltetrahydrofolate => 5,10-Methylenetetrahydrofolate. 5,10-Methylenetetrahydrofolate + NADP+ <=> 5,10-Methenyltetrahydrofolate + NADPH (R01220, EC 1.5.1.5). Catalysed by methylenetetrahydrofolate dehydrogenase (NADP+) / methenyltetrahydrofolate cyclohydrolase: folD.
- Dihydrolipoylprotein => Lipoylprotein. Dihydrolipoylprotein + NAD+ <=> Lipoylprotein + NADH + H+ (R03815, EC 1.8.1.4). Catalysed by dihydrolipoyl dehydrogenase: pdhD1, pdhD2.
- (Z)-But-2-ene-1,2,3-tricarboxylate <=> (2S,3R)-3-Hydroxybutane-1,2,3-tricarboxylate. (2S,3R)-3-Hydroxybutane-1,2,3-tricarboxylate <=> (Z)-But-2-ene-1,2,3-tricarboxylate + H2O (R04425, EC 4.2.1.99). Catalysed by aconitate hydratase A / 2-methylisocitrate dehydratase: acnA.
- Pyruvate => Acetyl-CoA. Pyruvate + CoA + NAD+ <=> Acetyl-CoA + CO2 + NADH + H+ (R00209, EC 1.2.1.104). Catalysed by pyruvate dehydrogenase E1 component subunit alpha: pdhA (RT0252); pyruvate dehydrogenase E1 component subunit beta: pdhB (RT0253); dihydrolipoyl dehydrogenase: pdhD1, pdhD2; pyruvate dehydrogenase E2 component (dihydrolipoyllysine-residue acetyltransferase): pdhC (RT0517).
- 2-Oxoglutarate => Succinyl-CoA. 2-Oxoglutarate + CoA + NAD+ <=> Succinyl-CoA + CO2 + NADH + H+ (R08549, EC 1.2.1.105). Catalysed by 2-oxoglutarate dehydrogenase E1 component: sucA; dihydrolipoyl dehydrogenase: pdhD1, pdhD2; 2-oxoglutarate dehydrogenase E2 component (dihydrolipoamide succinyltransferase): sucB.

The pathway described above: Carbon metabolism - Rickettsia typhi Wilmington
KEGG pathway rty01200
Class: Pathway map

Modules complete in this genome
- Citrate cycle, first carbon oxidation, oxaloacetate => 2-oxoglutarate (M00010)
- Citrate cycle, second carbon oxidation, 2-oxoglutarate => oxaloacetate (M00011)
- Citrate cycle (TCA cycle, Krebs cycle) (M00009)
- Phosphate acetyltransferase-acetate kinase pathway, acetyl-CoA => acetate (M00579)
- Pyruvate oxidation, pyruvate => acetyl-CoA (M00307)
- CAM (Crassulacean acid metabolism), light (M00169)
